Aminoacyl-tRNA biosynthesis in an organism or community that the file does not name
Subsystem of reannotated_base_v3 (JBEI/OMG), a genome-scale metabolic model of an organism or community that the file does not name. It holds 18 reactions.
The model file names no subsystems; reactions are grouped by the subsystem or pathway that their identifiers have in BiGG, VMH, KEGG or MetaCyc, so a group may be only a fragment of its pathway.

1. alanine---tRNA ligase, EC 6.1.1.7
   ATP + L-Alanine + tRNA(Ala) <-> PPi + AMP + L-Alanyl-tRNA  (cytosol)

2. L-Tyrosine:tRNA(Tyr) ligase (AMP-forming), EC 6.1.1.1
   ATP + L-Tyrosine + tRNA(Tyr) <-> PPi + AMP + L-Tyrosyl-tRNA(Tyr)  (cytosol)

3. L-Histidine:tRNA(His) ligase (AMP-forming), EC 6.1.1.21
   ATP + L-Histidine + tRNA(His) <-> PPi + AMP + L-Histidyl-tRNA(His)  (cytosol)

4. L-Valine:tRNAVal ligase (AMP-forming), EC 6.1.1.9
   ATP + L-Valine + tRNA(Val) <-> PPi + AMP + L-Valyl-tRNA(Val)  (cytosol)

5. Tryptophanyl-tRNA synthetase, mitochondrial, EC 6.1.1.2
   ATP + L-Tryptophan + tRNA(Trp) <-> PPi + AMP + L-Tryptophanyl-tRNA(Trp)  (cytosol)

6. L-proline:tRNA(Pro) ligase (AMP-forming), EC 6.1.1.15
   ATP + L-Proline + tRNA(Pro) <-> PPi + AMP + L-Prolyl-tRNA(Pro)  (cytosol)

7. Phenylalanyl-tRNA synthetase, mitochondrial, EC 6.1.1.20
   ATP + L-Phenylalanine + tRNA(Phe) <-> PPi + AMP + L-Phenylalanyl-tRNA(Phe)  (cytosol)

8. Threonyl-tRNA synthetase, mitochondrial, EC 6.1.1.3
   ATP + L-Threonine + tRNA(Thr) <-> PPi + AMP + L-Threonyl-tRNA(Thr)  (cytosol)

9. L-Serine:tRNA(Ser) ligase (AMP-forming), EC 6.1.1.11
   ATP + L-Serine + tRNA(Ser) <-> PPi + AMP + L-Seryl-tRNA(Ser)  (cytosol)

10. Glu-tRNA(Gln):L-glutamine amido-ligase(ADP-forming), EC 6.3.5.7
   ADP + Phosphate + L-Glutamate + Gln-tRNA(Gln) <-> H2O + ATP + L-Glutamine + Glu-tRNA(Gln)  (cytosol)

11. Lysyl-tRNA synthetase, mitochondrial, EC 6.1.1.6
   ATP + L-Lysine + tRNA(Lys) <-> PPi + AMP + L-Lysyl-tRNA  (cytosol)

12. L-Methionine:tRNAMet ligase (AMP-forming), EC 6.1.1.10
   ATP + L-Methionine + tRNA(Met) <-> PPi + AMP + L-Methionyl-tRNA  (cytosol)

13. L-Cysteine:tRNA(Cys) ligase (AMP-forming), EC 6.1.1.16
   ATP + L-Cysteine + tRNA(Cys) <-> PPi + AMP + L-Cysteinyl-tRNA(Cys)  (cytosol)

14. glycine---tRNA ligase, mitochondria, EC 6.1.1.14
   ATP + Glycine + tRNA(Gly) <-> PPi + AMP + Glycyl-tRNA(Gly)  (cytosol)

15. isoleucyl-tRNA synthetase, mitochondrial, EC 6.1.1.5
   ATP + L-Isoleucine + tRNA(Ile) <-> PPi + AMP + L-Isoleucyl-tRNA(Ile)  (cytosol)

16. Leucyl-tRNA synthetase, mitochondrial, EC 6.1.1.4
   ATP + L-Leucine + tRNA(Leu) <-> PPi + AMP + L-Leucyl-tRNA  (cytosol)

17. L-Aspartate:tRNAAsp ligase (AMP-forming), EC 6.1.1.23
   ATP + L-Aspartate + tRNA(Asn) <-> PPi + AMP + Asp-tRNA(Asn)  (cytosol)

18. L-Arginine:tRNA(Arg) ligase (AMP-forming), EC 6.1.1.19
   ATP + L-Arginine + tRNA(Arg) <-> PPi + AMP + L-Arginyl-tRNA  (cytosol)